One subsystem of Model Exported from COBRA Toolbox (Ampholyt/ppa-yli-comparison), a genome-scale metabolic model of Yarrowia lipolytica CLIB122: 14 reactions and 18 genes.

- Citrate <=> Isocitrate in the cytoplasm. aconitase (EC 4.2.1.3), encoded by COBRAProtein273 [YALI0D09361g].
- Nicotinamide adenine dinucleotide phosphate + Isocitrate => Nicotinamide adenine dinucleotide phosphate reduced + CO2 + 2_Oxoglutarate in the cytoplasm. isocitrate dehydrogenase NADP, encoded by COBRAProtein527 [YALI0F04095g].
- H2O + Acetyl_CoA + Oxaloacetate => H + Coenzyme_A + Citrate in the mitochondrion. citrate synthase (EC 2.3.3.1, 2.3.3.16, 2.3.3.3), encoded by COBRAProtein345 [YALI0E00638g] or COBRAProtein354 [YALI0E02684g].
- Citrate <=> Isocitrate in the mitochondrion. Aconitate hydratase (EC 4.2.1.3), encoded by COBRAProtein273 [YALI0D09361g] or COBRAProtein407 [YALI0E14949g].
- Nicotinamide adenine dinucleotide + Isocitrate => Nicotinamide adenine dinucleotide reduced + 2_Oxoglutarate + CO2 in the mitochondrion. Isocitrate dehydrogenase NAD (EC 1.1.1.286, 1.1.1.41), encoded by COBRAProtein368 [YALI0E05137g] and COBRAProtein257 [YALI0D06303g].
- H + 2_Oxoglutarate + Lipoamide <=> CO2 + S_Succinyldihydrolipoamide in the mitochondrion. oxoglutarate dehydrogenase lipoamide (EC 1.2.4.2), encoded by COBRAProtein498 [YALI0E33517g] and COBRAProtein425 [YALI0E16929g].
- Coenzyme_A + S_Succinyldihydrolipoamide => Dihydrolipoamide + Succinyl_CoA in the mitochondrion. oxoglutarate dehydrogenase dihydrolipoamide S succinyltransferase (EC 2.3.1.61), encoded by COBRAProtein498 [YALI0E33517g] and COBRAProtein425 [YALI0E16929g] and COBRAProtein315 [YALI0D20768g].
- Coenzyme_A + ATP + Succinate <=> ADP + Phosphate + Succinyl_CoA in the mitochondrion. Succinate CoA ligase ADP forming (EC 6.2.1.5), encoded by COBRAProtein252 [YALI0D04741g] and COBRAProtein459 [YALI0E24013g].
- Nicotinamide adenine dinucleotide phosphate + Isocitrate => 2_Oxoglutarate + Nicotinamide adenine dinucleotide phosphate reduced + CO2 in the mitochondrion. Isocitrate dehydrogenase NADP (EC 1.1.1.42), encoded by COBRAProtein527 [YALI0F04095g].
- Coenzyme_A + ATP + Itaconate <=> ADP + Phosphate + Itaconyl_CoA in the mitochondrion. Itaconate CoA ligase ADP forming mitochondrial (EC 6.2.1.5), encoded by COBRAProtein459 [YALI0E24013g] and COBRAProtein252 [YALI0D04741g].
- ATP + Coenzyme_A + Citrate => Phosphate + ADP + Oxaloacetate + Acetyl_CoA in the cytoplasm. ATP Citrate Lyase YL, encoded by COBRAProtein505 [YALI0E34793g] and COBRAProtein330 [YALI0D24431g].
- Acetyl_CoA + Oxaloacetate + H2O => H + Coenzyme_A + Citrate in the peroxisome. citrate synthase (EC 2.3.3.1, 2.3.3.16, 2.3.3.3), encoded by COBRAProtein354 [YALI0E02684g].
- Isocitrate + Nicotinamide adenine dinucleotide phosphate => 2_Oxoglutarate + CO2 + Nicotinamide adenine dinucleotide phosphate reduced in the peroxisome. Isocitrate dehydrogenase NADP (EC 1.1.1.42), encoded by COBRAProtein527 [YALI0F04095g].
- Succinate + Ubiquinone_6 => Ubiquinol_6 + Fumarate in the mitochondrion. succinate dehydrogenase ubiquinone 6 mitochondrial (EC 1.3.5.1), encoded by (COBRAProtein33 [YALI0A14784g] and COBRAProtein479 [YALI0E29667g] and COBRAProtein279 [YALI0D11374g] and COBRAProtein326 [YALI0D23397g]) or (COBRAProtein479 [YALI0E29667g] and COBRAProtein279 [YALI0D11374g] and COBRAProtein326 [YALI0D23397g]).

Genes: COBRAProtein273, COBRAProtein407, COBRAProtein498, COBRAProtein425, COBRAProtein315, COBRAProtein345, COBRAProtein354, COBRAProtein368, COBRAProtein257, COBRAProtein527, COBRAProtein505, COBRAProtein330, COBRAProtein459, COBRAProtein252, COBRAProtein33, COBRAProtein479, COBRAProtein279, COBRAProtein326

Subsystem: Citric Acid Cycle